One subsystem of SRR9219826.asm1 (Gibbons-Lab/2021_microbiome_course_data), a genome-scale metabolic model of an organism or community that the file does not name: 3 reactions and 1 gene.
The model file names no subsystems; reactions are grouped by the subsystem or pathway that their identifiers have in BiGG, VMH, KEGG or MetaCyc, so a group may be only a fragment of its pathway.

- FADH2 + Menaquinone 7 → FAD + Menaquinol 7 in the cytosol. FADH2 dehydrogenase (menaquinone 7 as acceptor), no gene assigned.
- Glyceraldehyde 3-phosphate + NAD+ + Phosphate → 3-Phospho-D-glyceroyl phosphate + NADH + H+ in the cytosol. Glyceraldehyde-3-phosphate dehydrogenase, encoded by k141_20_109.
- ATP + D-Ribulose → ADP + D-Ribulose 5-phosphate + H+ in the cytosol. D-ribulokinase (reversible), no gene assigned.

Subsystem: Energy Production and Conversion